Pathway: Microbial metabolism in diverse environments - Nitratiruptor sp. YY08-10
KEGG pathway nih01120
Organism: Nitratiruptor sp. YY08-10 (Prokaryotes > Bacteria > Campylobacterota > Nitratiruptor)
Derived from the reference map by orthology, which does not show that the pathway is active here.
Only part of this genome's gene assignments is listed here.
Class: Pathway map

[Pentose phosphate pathway, non-oxidative phase, fructose-6P => ribose-5P (module M00007, complete in this genome)]
1. D-Fructose 6-phosphate + D-Glyceraldehyde 3-phosphate <=> D-Erythrose 4-phosphate + D-Xylulose 5-phosphate (R01067, EC 2.2.1.1). Catalysed by transketolase: NitYY0810_C0271.
2. D-Erythrose 4-phosphate + D-Fructose 6-phosphate <=> Sedoheptulose 7-phosphate + D-Glyceraldehyde 3-phosphate. Sedoheptulose 7-phosphate + D-Glyceraldehyde 3-phosphate <=> D-Erythrose 4-phosphate + D-Fructose 6-phosphate (R08575, EC 2.2.1.2). Catalysed by transaldolase: NitYY0810_C0471.
3. Sedoheptulose 7-phosphate + D-Glyceraldehyde 3-phosphate <=> D-Ribose 5-phosphate + D-Xylulose 5-phosphate (R01641, EC 2.2.1.1). Catalysed by transketolase: NitYY0810_C0271.
4. D-Xylulose 5-phosphate <=> D-Ribulose 5-phosphate. Reaction R01529.
5. D-Ribulose 5-phosphate <=> D-Ribose 5-phosphate. D-Ribose 5-phosphate <=> D-Ribulose 5-phosphate (R01056, EC 5.3.1.6). Catalysed by ribose 5-phosphate isomerase B: NitYY0810_C0774.

[Further reactions]
  Acetyl-CoA <=> Malonyl-CoA. ATP + Acetyl-CoA + HCO3- <=> ADP + Orthophosphate + Malonyl-CoA (R00742, EC 6.4.1.2). Catalysed by acetyl-CoA carboxylase biotin carboxyl carrier protein: NitYY0810_C1723.
  Acetyl-CoA <=> Pyruvate. 2 Reduced ferredoxin + Acetyl-CoA + CO2 + 2 H+ <=> 2 Oxidized ferredoxin + Pyruvate + CoA (R01196, EC 1.2.7.1). Catalysed by pyruvate ferredoxin oxidoreductase delta subunit: NitYY0810_C1681.
  Isocitrate <=> cis-Aconitate. Isocitrate <=> cis-Aconitate + H2O (R01900, EC 4.2.1.3). Catalysed by aconitate hydratase 2 / 2-methylisocitrate dehydratase: NitYY0810_C1217.
  cis-Aconitate <=> Citrate. Citrate <=> cis-Aconitate + H2O (R01325, EC 4.2.1.3). Catalysed by aconitate hydratase 2 / 2-methylisocitrate dehydratase: NitYY0810_C1217.
  Glycine <=> L-Serine. 5,10-Methylenetetrahydrofolate + Glycine + H2O <=> Tetrahydrofolate + L-Serine (R00945, EC 2.1.2.1). Catalysed by glycine hydroxymethyltransferase: NitYY0810_C0865.
  Nitrite <=> Nitric oxide. Nitric oxide + H2O + Ferricytochrome c <=> Nitrite + Ferrocytochrome c + H+ (R00783, EC 1.7.2.1). Catalysed by nitrite reductase (NO-forming) / hydroxylamine reductase: NitYY0810_C1853.
  Nitrite <=> Nitric oxide. Nitric oxide + H2O + Oxidized azurin <=> Nitrite + Reduced azurin + H+ (R00785, EC 1.7.2.1). Catalysed by nitrite reductase (NO-forming) / hydroxylamine reductase: NitYY0810_C1853.
  Thiosulfate <=> Sulfate. Thiosulfate + 5 H2O + 8 Ferricytochrome c <=> 2 Sulfate + 8 Ferrocytochrome c + 10 H+ (R10151). Catalysed by S-sulfosulfanyl-L-cysteine sulfohydrolase: NitYY0810_C1889; sulfur-oxidizing protein SoxZ: NitYY0810_C1891.
  (Z)-But-2-ene-1,2,3-tricarboxylate <=> (2S,3R)-3-Hydroxybutane-1,2,3-tricarboxylate. (2S,3R)-3-Hydroxybutane-1,2,3-tricarboxylate <=> (Z)-But-2-ene-1,2,3-tricarboxylate + H2O (R04425, EC 4.2.1.99). Catalysed by aconitate hydratase 2 / 2-methylisocitrate dehydratase: NitYY0810_C1217.
  Glycolate <=> Glyoxylate. Glycolate + Oxygen <=> Glyoxylate + Hydrogen peroxide (R00475, EC 1.1.3.15). Catalysed by glycolate dehydrogenase iron-sulfur subunit: NitYY0810_C0450.
  Glycolate <=> Glyoxylate. Glycolate + Acceptor <=> Glyoxylate + Reduced acceptor (R00476, EC 1.1.99.14). Catalysed by glycolate dehydrogenase iron-sulfur subunit: NitYY0810_C0450.
  Pyruvate <=> Acetyl-CoA. Pyruvate + CoA + NAD+ <=> Acetyl-CoA + CO2 + NADH + H+ (R00209, EC 1.2.1.104). Catalysed by dihydrolipoyl dehydrogenase: NitYY0810_C1117.
  2-Oxoglutarate <=> Succinyl-CoA. 2-Oxoglutarate + CoA + NAD+ <=> Succinyl-CoA + CO2 + NADH + H+ (R08549, EC 1.2.1.105). Catalysed by dihydrolipoyl dehydrogenase: NitYY0810_C1117.
  L-Serine <=> 5,10-Methylenetetrahydromethanopterin. L-Serine + 5,6,7,8-Tetrahydromethanopterin <=> 5,10-Methylenetetrahydromethanopterin + Glycine + H2O (R09099, EC 2.1.2.1). Catalysed by glycine hydroxymethyltransferase: NitYY0810_C0865.
  2-Phospho-D-glycerate <=> 3-Phospho-D-glycerate (R01518, EC 5.4.2.11). Catalysed by 2,3-bisphosphoglycerate-dependent phosphoglycerate mutase: NitYY0810_C1128.
  3'-Phosphoadenylyl sulfate <=> Adenylyl sulfate. 3'-Phosphoadenylyl sulfate + H2O <=> Adenylyl sulfate + Orthophosphate (R00508, EC 3.1.3.7). Catalysed by bifunctional oligoribonuclease and PAP phosphatase NrnA: NitYY0810_C0510.
  D-Glucose 1-phosphate <=> UDP-glucose. UTP + D-Glucose 1-phosphate <=> Diphosphate + UDP-glucose (R00289, EC 2.7.7.9). Catalysed by UTP--glucose-1-phosphate uridylyltransferase: NitYY0810_C0614.
  N-Succinyl-LL-2,6-diaminoheptanedioate <=> LL-2,6-Diaminoheptanedioate. N-Succinyl-LL-2,6-diaminoheptanedioate + H2O <=> Succinate + LL-2,6-Diaminoheptanedioate (R02734, EC 3.5.1.18). Catalysed by succinyl-diaminopimelate desuccinylase: NitYY0810_C1324.
  D-Allose 6-phosphate <=> D-Allulose 6-phosphate (R09030, EC 5.3.1.6). Catalysed by ribose 5-phosphate isomerase B: NitYY0810_C0774.
  Phenylacetonitrile <=> Phenylacetic acid. Phenylacetonitrile + 2 H2O <=> Phenylacetic acid + Ammonia (R07855, EC 3.5.5.1). Catalysed by nitrilase: NitYY0810_C1357.
  Benzonitrile <=> Benzoate. Benzonitrile + 2 H2O <=> Benzoate + Ammonia (R05591, EC 3.5.5.1). Catalysed by nitrilase: NitYY0810_C1357.
  2,4-Diamino-6-nitrotoluene <=> 2,4-Diamino-6-hydroxylaminotoluene (R08034, EC 1.2.7.1). Catalysed by pyruvate ferredoxin oxidoreductase delta subunit: NitYY0810_C1681.

[Modules complete in this genome]
  Pentose phosphate pathway, non-oxidative phase, fructose-6P => ribose-5P (M00007)
  Denitrification, nitrate => nitrogen (M00529)
